AGORA2 Enterococcus faecalis E1Sol: Nucleotide salvage pathway
Organism: Enterococcus faecalis E1Sol
4 reactions and 8 genes.

1. Adenine Phosphoribosyltransferase, EC 2.4.2.7, 2.4.2.8
   Adenine + 5-Phospho-alpha-D-ribose 1-diphosphate -> AMP + Diphosphate  (cytosol)
   Genes: WP_002357441.1 or EFJG_RS17215

2. Guanine Phosphoribosyltransferase, EC 2.4.2.22, 2.4.2.7, 2.4.2.8
   Guanine + 5-Phospho-alpha-D-ribose 1-diphosphate -> GMP + Diphosphate  (cytosol)
   Genes: WP_025186983.1 or EFJG_RS0106065

3. Hypoxanthine Phosphoribosyltransferase (Hypoxanthine), EC 2.4.2.8
   Hypoxanthine + 5-Phospho-alpha-D-ribose 1-diphosphate -> IMP + Diphosphate  (cytosol)
   Genes: EFJG_RS0106065 or WP_025186983.1

4. uracil phosphoribosyltransferase, EC 2.4.2.9
   5-Phospho-alpha-D-ribose 1-diphosphate + uracil -> Diphosphate + UMP  (cytosol)
   Genes: (WP_002358353.1 or EFJG_RS14625 or EFJG_RS17055 or WP_002356624.1) and EFJG_RS17055